Reactions with no subsystem in an organism or community that the file does not name
Subsystem of Ps_carveme (anteakorade/fuso), a genome-scale metabolic model of an organism or community that the file does not name. It holds 10 reactions and 4 genes.

reaction | equation | compartment | EC | gene rule | PMID
AMPD2: AMP deaminase | AMP + H2O => IMP + Ammonia | cytosol | - | WP_007791179.1 | -
CYSLY3: Cysteine lyase (nadph) | L-Cysteine + H+ + NADPH => L-Alanine + Hydrogen sulfide + NADP+ | cytosol | - | WP_007789371.1 | -
Growth: Biomass reaction | 0.000223 10-Formyltetrahydrofolate + 0.513689 L-Alanine + 0.000223 S-Adenosyl-L-methionine + 0.295792 L-Arginine + 0.241055 L-Asparagine + 0.241055 L-Aspartate + 54.1248 ATP + 0.005205 Calcium + 0.005205 Chloride + 0.000576 CoA + 0.0001 Co2+ + 0.133508 CTP + 0.000709 Copper + 0.09158 L-Cysteine + 0.026166 DATP + 0.027017 DCTP + 0.027017 DGTP + 0.026166 DTTP + 0.000223 FAD + 0.006715 Fe2+ + 0.007808 Iron (Fe3+) + 0.26316 L-Glutamine + 0.26316 L-Glutamate + 0.612638 Glycine + 0.215096 GTP + 48.6015 H2O + 0.094738 L-Histidine + 0.290529 L-Isoleucine + 0.195193 Potassium + 0.450531 L-Leucine + 0.343161 L-Lysine + 0.153686 L-Methionine + 0.008675 Magnesium + 0.000223 5,10-Methylenetetrahydrofolate + 0.000691 Manganese + 0.0001 Menaquinol 8 + 0.001831 NAD+ + 0.000447 NADP+ + 0.185265 L-Phenylalanine + 0.221055 L-Proline + 0.000223 Pyridoxal 5'-phosphate + 0.000223 Riboflavin C17H20N4O6 + 0.215792 L-Serine + 0.004338 Sulfate + 0.000223 5,6,7,8-Tetrahydrofolate + 0.000223 Thiamine diphosphate + 0.253687 L-Threonine + 0.056843 L-Tryptophan + 0.137896 L-Tyrosine + 0.1 Undecaprenyl-diphospho-N-acetylmuramoyl-(N-acetylglucosamine)-L-ala-D-glu-meso-2,6-diaminopimeloyl-D-ala-D-ala + 0.144104 UTP + 0.423162 L-Valine + 0.000341 Zinc => 53.95 ADP + 53.95 H+ + 53.9457 Phosphate + 0.773903 Diphosphate | cytosol | - | - | -
DCMPDA_1: DCMP deaminase | DCMP + H2O => DUMP + Ammonia | cytosol | - | - | -
DHNAOT_1: 1 4 dihydroxy 2 naphthoate octaprenyltransferase | 1,4-Dihydroxy-2-naphthoate + NAD+ + All-trans-Octaprenyl diphosphate => 2-Demethylmenaquinone 8 + CO2 + NADH + Diphosphate | cytosol | - | - | -
HMBS_1: Hydroxymethylbilane synthase | H2O + 4 Porphobilinogen => 4 H+ + Hydroxymethylbilane + 4 Ammonia | cytosol | - | - | -
MTAM_1 | 5-Formyltetrahydrofolate + H+ <=> H2O + 5,10-Methenyltetrahydrofolate | cytosol | - | - | -
NADHPO: NADH peroxidase | Hydrogen peroxide + H+ + NADH => 2 H2O + NAD+ | cytosol | 1.11.1.1 | WP_007789497.1 | -
NOX: NADH oxidase | H+ + NADH + O2 => Hydrogen peroxide + NAD+ | cytosol | 1.6.3.1, 1.6.3.3 | EFM64609_1 or WP_007789497.1 | -
T6PGD: Trehalose-6-phosphate glycosidase | Phosphate + Alpha,alpha'-Trehalose 6-phosphate => Beta D Glucose 1 phosphate + D-Glucose 6-phosphate | cytosol | - | - | -

Genes: WP_007791179.1, WP_007789371.1, WP_007789497.1, EFM64609_1